One subsystem of AGORA 1.03 Lactobacillus ruminis ATCC 25644, a genome-scale metabolic model of Lactobacillus ruminis ATCC 25644: 12 reactions and 9 genes.

reaction | equation | compartment | EC | gene rule | PMID
L-aspartate oxidase | L-aspartate(1-) + Water + O2 -> Hydrogen peroxide + Ammonium + Oxaloacetate | cytosol | 1.4.3.16, 1.4.3.2 | 525362.3.peg.1600 | -
L-aspartate oxidase | L-aspartate(1-) + O2 -> Hydrogen peroxide + proton + Iminoaspartate | cytosol | 1.4.3.16 | 525362.3.peg.1600 | -
quinolinate synthase | Dihydroxyacetone phosphate + Iminoaspartate -> 2 Water + hydrogenphosphate + quinolinate(2-) | cytosol | 2.5.1.72 | 525362.3.peg.1599 | -
Nicotinate-Nucleotide Diphosphorylase (Carboxylating) | 2 proton + 5-Phospho-alpha-D-ribose 1-diphosphate + quinolinate(2-) -> carbon dioxide + Nicotinate D-ribonucleotide + Diphosphate | cytosol | 2.4.2.19 | 525362.3.peg.1601 or 525362.3.peg.985 | -
Nicotinate-Nucleotide Adenylyltransferase | ATP + proton + Nicotinate D-ribonucleotide -> Deamino-NAD+ + Diphosphate | cytosol | 2.7.7.1, 2.7.7.18 | 525362.3.peg.1151 | -
NAD synthase (nh3) | ATP + Deamino-NAD+ + Ammonium -> AMP + proton + Nicotinamide adenine dinucleotide + Diphosphate | cytosol | 6.3.1.5, 6.3.5.1 | 525362.3.peg.2028 | -
NAD Synthase (Glutamine-Hydrolysing) | ATP + Deamino-NAD+ + L-glutamine + Water -> AMP + L-glutamate(1-) + proton + Nicotinamide adenine dinucleotide + Diphosphate | cytosol | 6.3.5.1 | - | -
L-aspartate oxidase | L-aspartate(1-) + FMN -> Reduced FMN + proton + Iminoaspartate | cytosol | - | 525362.3.peg.1600 | -
NAD Kinase | ATP + Nicotinamide adenine dinucleotide -> ADP + proton + Nicotinamide adenine dinucleotide phosphate | cytosol | 2.7.1.23 | 525362.3.peg.1263 | -
NAD kinase (dTTP) | dTTP + Nicotinamide adenine dinucleotide -> dTDP + proton + Nicotinamide adenine dinucleotide phosphate | cytosol | 2.7.1.23 | 525362.3.peg.1263 | -
nicotinamidase | Water + Nicotinamide -> Nicotinate + Ammonium | cytosol | 3.5.1.19 | 525362.3.peg.1918 | -
NAPRTase | proton + Nicotinate + 5-Phospho-alpha-D-ribose 1-diphosphate -> Nicotinate D-ribonucleotide + Diphosphate | cytosol | 2.4.2.11 | 525362.3.peg.508 | -

Genes: 525362.3.peg.1600, 525362.3.peg.1263, 525362.3.peg.2028, 525362.3.peg.508, 525362.3.peg.1918, 525362.3.peg.1151, 525362.3.peg.1601, 525362.3.peg.985, 525362.3.peg.1599

Subsystem: NAD metabolism